Cardiolipin Biosynthesis CL(22:5(7Z,10Z,13Z,16Z,19Z)/20:5(5Z,8Z,11Z,14Z,17Z)/20:2(11Z,14Z)/20:5(5Z,8Z,11Z,14Z,17Z)) (SMP0252559)

Organism: Homo sapiens
Category: Metabolite Pathway / Metabolic

Summary
Cardiolipin (CL) is an important component of the inner mitochondrial membrane where it constitutes about 20% of the total lipid composition. It is essential for the optimal function of numerous enzymes that are involved in mitochondrial energy metabolism (Wikipedia). Cardiolipin biosynthesis occurs mainly in the mitochondria, but there also exists an alternative synthesis route for CDP-diacylglycerol that takes place in the endoplasmic reticulum. This second route may supplement this pathway. All membrane-localized enzymes are coloured dark green in the image. First, dihydroxyacetone phosphate (or glycerone phosphate) from glycolysis is used by the cytosolic enzyme glycerol-3-phosphate dehydrogenase [NAD(+)] to synthesize sn-glycerol 3-phosphate. Second, the mitochondrial outer membrane enzyme glycerol-3-phosphate acyltransferase esterifies an acyl-group to the sn-1 position of sn-glycerol 3-phosphate to form 1-acyl-sn-glycerol 3-phosphate (lysophosphatidic acid or LPA). Third, the enzyme 1-acyl-sn-glycerol-3-phosphate acyltransferase converts LPA into phosphatidic acid (PA or 1,2-diacyl-sn-glycerol 3-phosphate) by esterifying an acyl-group to the sn-2 position of the glycerol backbone. PA is then transferred to the inner mitochondrial membrane to continue cardiolipin synthesis. Fourth, magnesium-dependent phosphatidate cytidylyltransferase catalyzes the conversion of PA into CDP-diacylglycerol. Fifth, CDP-diacylglycerol--glycerol-3-phosphate 3-phosphatidyltransferase synthesizes phosphatidylglycerophosphate (PGP). Sixth, phosphatidylglycerophosphatase and protein-tyrosine phosphatase dephosphorylates PGP to form phosphatidylglycerol (PG). Last, cardiolipin synthase catalyzes the synthesis of cardiolipin by transferring a phosphatidyl group from a second CDP-diacylglycerol to PG. It requires a divalent metal cation cofactor.

Reactions among these elements
1. Dihydroxyacetone phosphate + NADH => Glycerol 3-phosphate + NAD; enzyme: Glycerol-3-phosphate dehydrogenase [NAD(+)], cytoplasmic (GPD1)
2. Clupanodonoyl-CoA + Glycerol 3-phosphate => Coenzyme A + LysoPA(22:5(7Z,10Z,13Z,16Z,19Z)/0:0); enzyme: Glycerol-3-phosphate acyltransferase (GPAM)

Proteins
Glycerol-3-phosphate dehydrogenase [NAD(+)], cytoplasmic (GPD1, P21695); 1-Acyl-sn-glycerol-3-phosphate acyltransferase epsilon (AGPAT5, Q9NUQ2); Phosphatidate cytidylyltransferase 2 (CDS2, O95674); CDP-diacylglycerol--glycerol-3-phosphate 3-phosphatidyltransferase, mitochondrial (PGS1, Q32NB8); Phosphatidylglycerophosphatase and protein-tyrosine phosphatase 1 (PTPMT1, Q8WUK0); Cardiolipin synthase (CRLS1, Q9UJA2); Glycerol-3-phosphate acyltransferase

Genes in the diagram
GPAM

Metabolites
Clupanodonoyl-CoA; Coenzyme A; Cytidine monophosphate; Cytidine triphosphate; Dihydroxyacetone phosphate; Eicosapentaenoyl-CoA; Glycerol 3-phosphate; Hydrogen Ion; LysoPA(22:5(7Z,10Z,13Z,16Z,19Z)/0:0); NAD; NADH; PA(22:5(7Z,10Z,13Z,16Z,19Z)/20:5(5Z,8Z,11Z,14Z,17Z)); PG(16:0/16:0); Phosphate; Pyrophosphate; Water

References
PMID 16678169, PMID 21173190, PMID 22409430, PMID 18238778, PMID 16460752, PMID 24549054, PMID 7772607, PMID 14702039, PMID 17974005